# De Novo Triacylglycerol Biosynthesis TG(16:1(9Z)/18:3(6Z,9Z,12Z)/22:4(7Z,10Z,13Z,16Z)) (SMP0089614, PW090634)

Organism: Rattus norvegicus
Category: Metabolic

## Summary
A triglyceride (TG, triacylglycerol, TAG, or triacylglyceride) is an ester derived from glycerol and three fatty acids. Triglycerides are the main constituents of body fat in humans and other animals, as well as vegetable fat. They are also present in the blood to enable the bidirectional transference of adipose fat and blood glucose from the liver, and are a major component of human skin oils (Wikipedia). De novo biosynthesis of triglycerides is also known as the phosphatidic acid pathway, and it is mainly associated with the liver and adipose tissue. All membrane-localized enzymes are coloured dark green in the image. First, dihydroxyacetone phosphate (or glycerone phosphate) from glycolysis is used by the cytosolic enzyme glycerol-3-phosphate dehydrogenase [NAD(+)] to synthesize sn-glycerol 3-phosphate. Second, the mitochondrial outer membrane enzyme glycerol-3-phosphate acyltransferase esterifies an acyl-group to the sn-1 position of sn-glycerol 3-phosphate to form 1-acyl-sn-glycerol 3-phosphate (lysophosphatidic acid or LPA). The next three steps are localized to the endoplasmic reticulum membrane. The enzyme 1-acyl-sn-glycerol-3-phosphate acyltransferase converts LPA into phosphatidic acid (1,2-diacyl-sn-glycerol 3-phosphate) by esterifying an acyl-group to the sn-2 position of the glycerol backbone. Next, magnesium-dependent phosphatidate phosphatase catalyzes the conversion of phosphatidic acid into diacylglycerol. Last, the enzyme diacylglycerol O-acyltransferase synthesizes triacylglycerol from diacylglycerol and a fatty acyl-CoA.

## Reactions
1. NADH + Dihydroxyacetone phosphate + Hydrogen Ion => NAD + Glycerol 3-phosphate; catalyst: Glycerol-3-phosphate dehydrogenase [NAD(+)], cytoplasmic (Gpd1l)
2. Palmitoleyl-CoA + Glycerol 3-phosphate => Coenzyme A + LPA(16:1(9Z)/0:0); catalyst: Glycerol-3-phosphate acyltransferase 2, mitochondrial (Gpat2)
3. Transport: LPA(16:1(9Z)/0:0) [Mitochondrial Outer Membrane] => LPA(16:1(9Z)/0:0) [Endoplasmic Reticulum Membrane]
4. LPA(16:1(9Z)/0:0) + gamma-Linolenoyl-CoA => Coenzyme A + PA(16:1(9Z)/18:3(6Z,9Z,12Z)); catalyst: 1-acylglycerol-3-phosphate O-acyltransferase 1
5. PA(16:1(9Z)/18:3(6Z,9Z,12Z)) + Water => DG(16:1(9Z)/18:3(6Z,9Z,12Z)/0:0) + Phosphate; catalyst: Lipin 2
6. DG(16:1(9Z)/18:3(6Z,9Z,12Z)/0:0) + Adrenoyl-CoA => Coenzyme A + TG(16:1(9Z)/18:3(6Z,9Z,12Z)/22:4(7Z,10Z,13Z,16Z)); catalyst: Diacylglycerol O-acyltransferase (Dgat1)

## Linked pathways
Glycolysis via Dihydroxyacetone phosphate

## Proteins
Glycerol-3-phosphate dehydrogenase [NAD(+)] (Gpd1l, D3ZAP9); Glycerol-3-phosphate acyltransferase 2, mitochondrial (Gpat2, D3ZI76); 1-acylglycerol-3-phosphate O-acyltransferase 1; Lipin 2; Diacylglycerol O-acyltransferase 1 (Dgat1, Q9ERM3)

## Metabolites
Adrenoyl-CoA; Coenzyme A; DG(16:1(9Z)/18:3(6Z,9Z,12Z)/0:0); Dihydroxyacetone phosphate; Glycerol 3-phosphate; Hydrogen Ion; LPA(16:1(9Z)/0:0); NAD; NADH; PA(16:1(9Z)/18:3(6Z,9Z,12Z)); Palmitoleyl-CoA; Phosphate; TG(16:1(9Z)/18:3(6Z,9Z,12Z)/22:4(7Z,10Z,13Z,16Z)); Water; gamma-Linolenoyl-CoA